Yersinia pestis CO92_GCF_000009065.1.seed (wupeng1998/PEAR): Pyrimidine metabolism
Organism: Yersinia pestis CO92
64 reactions and 34 genes.
The model file names no subsystems; reactions are grouped by the subsystem or pathway that their identifiers have in BiGG, VMH, KEGG or MetaCyc, so a group may be only a fragment of its pathway.

reaction | equation | compartment | EC | gene rule | PMID
ATP:CMP phosphotransferase | ATP + CMP + H+ ⇌ ADP + CDP | cytosol | 2.7.4.14, 2.7.4.25 | cmk [WP_002211324.1] | -
2'-Deoxycytidine diphosphate:oxidized-thioredoxin 2'-oxidoreductase | CDP + trdrd → H2O + dCDP + trdox | cytosol | 1.17.4.1 | nrdA [WP_002210818.1] or (nrdF [WP_002212211.1] and nrdI [WP_002215935.1] and nrdE [WP_002212212.1]) or nrdB [WP_002210817.1] | -
ATP:dCDP phosphotransferase | ATP + dCDP ⇌ ADP + dCTP | cytosol | 2.7.4.6 | ndk [WP_002209821.1] | -
dCTP:cytidine 5'-phosphotransferase | dCTP + Cytidine ⇌ CMP + H+ + dCDP | cytosol | 2.7.1.48 | udk [WP_002211872.1] | -
ATP:dCMP phosphotransferase | ATP + H+ + dCMP ⇌ ADP + dCDP | cytosol | 2.7.4.14, 2.7.4.25 | cmk [WP_002211324.1] | -
dCTP:uridine 5'-phosphotransferase | Uridine + dCTP ⇌ H+ + UMP + dCDP | cytosol | 2.7.1.48 | udk [WP_002211872.1] | -
dATP:uridine 5'-phosphotransferase | dATP + Uridine ⇌ H+ + UMP + dADP | cytosol | 2.7.1.48 | udk [WP_002211872.1] | -
Uridine 5'-monophosphate phosphohydrolase | H2O + UMP → Phosphate + Uridine | cytosol | 3.1.3.5 | surE [WP_002209394.1] or surE [WP_002209394.1] or ppx [WP_002209783.1] | -
dTTP:uridine 5'-phosphotransferase | Uridine + TTP → H+ + UMP + dTDP | cytosol | 2.7.1.48 | udk [WP_002211872.1] | -
dGTP:uridine 5'-phosphotransferase | dGTP + Uridine ⇌ H+ + UMP + dGDP | cytosol | 2.7.1.48 | udk [WP_002211872.1] | -
ATP:UMP phosphotransferase | ATP + H+ + UMP ⇌ ADP + UDP | cytosol | 2.7.4.14, 2.7.4.22, 2.7.4.4 | pyrH [WP_002212133.1] | -
dUTP:uridine 5'-phosphotransferase | Uridine + dUTP ⇌ H+ + UMP + dUDP | cytosol | 2.7.1.48 | udk [WP_002211872.1] | -
ITP:uridine 5'-phosphotransferase | ITP + Uridine ⇌ H+ + IDP + UMP | cytosol | 2.7.1.48 | udk [WP_002211872.1] | -
ITP:cytidine 5'-phosphotransferase | ITP + Cytidine ⇌ CMP + H+ + IDP | cytosol | 2.7.1.48 | udk [WP_002211872.1] | -
dUTP:cytidine 5'-phosphotransferase | dUTP + Cytidine ⇌ CMP + H+ + dUDP | cytosol | 2.7.1.48 | udk [WP_002211872.1] | -
ATP:dUDP phosphotransferase | ATP + dUDP ⇌ ADP + dUTP | cytosol | 2.7.4.6 | ndk [WP_002209821.1] | -
dUTP nucleotidohydrolase | H2O + dUTP → PPi + 2 H+ + dUMP | cytosol | 3.6.1.19, 3.6.1.23 | dut [WP_011566231.1] | -
ATP:dUMP phosphotransferase | ATP + H+ + dUMP ⇌ ADP + dUDP | cytosol | 2.7.4.4, 2.7.4.9 | tmk [WP_002213082.1] | -
2'-Deoxyuridine 5'-monophosphate phosphohydrolase | H2O + dUMP → Phosphate + Deoxyuridine | cytosol | 3.1.3.5 | surE [WP_002209394.1] or surE [WP_002209394.1] or ppx [WP_002209783.1] or surE [WP_002209394.1] | -
ATP:deoxyuridine 5'-phosphotransferase | ATP + Deoxyuridine → ADP + H+ + dUMP | cytosol | 2.7.1.21 | YPO_RS11880 [WP_002210659.1] | -
5,10-Methylenetetrahydrofolate:dUMP C-methyltransferase | 5-10-Methylenetetrahydrofolate + dUMP → dTMP + Dihydrofolate | cytosol | 2.1.1.45 | thyA [WP_002211384.1] | -
Thymidylate 5'-phosphohydrolase | H2O + dTMP → Phosphate + Thymidine | cytosol | 3.1.3.35, 3.1.3.5 | surE [WP_002209394.1] or surE [WP_002209394.1] or ppx [WP_002209783.1] | -
ATP:thymidine 5'-phosphotransferase | ATP + Thymidine → ADP + H+ + dTMP | cytosol | 2.7.1.21 | YPO_RS11880 [WP_002210659.1] | -
ATP:dTMP phosphotransferase | ATP + H+ + dTMP ⇌ ADP + dTDP | cytosol | 2.7.4.12, 2.7.4.13, 2.7.4.9 | tmk [WP_002213082.1] | -
ATP:dTDP phosphotransferase | ATP + dTDP ⇌ ADP + TTP | cytosol | 2.7.4.6 | ndk [WP_002209821.1] | -
dTTP:cytidine 5'-phosphotransferase | TTP + Cytidine → CMP + H+ + dTDP | cytosol | 2.7.1.48 | udk [WP_002211872.1] | -
deoxyuridine:orthophosphate 2-deoxy-D-ribosyltransferase | Phosphate + Deoxyuridine ⇌ Uracil + deoxyribose-1-phosphate | cytosol | 2.4.2.1, 2.4.2.23, 2.4.2.3 | deoD [WP_002209217.1] | -
UMP:diphosphate phospho-alpha-D-ribosyltransferase | Uracil + PRPP → PPi + H+ + UMP | cytosol | 2.4.2.9 | upp [WP_002209776.1] | -
Uridine:phosphate alpha-D-ribosyltransferase | Phosphate + Uridine ⇌ Uracil + Ribose 1-phosphate | cytosol | 2.4.2.2, 2.4.2.3 | udp [WP_002211528.1] | -
dGTP:cytidine 5'-phosphotransferase | dGTP + Cytidine ⇌ CMP + H+ + dGDP | cytosol | 2.7.1.48 | udk [WP_002211872.1] | -
UTP:uridine 5'-phosphotransferase | UTP + Uridine → UDP + H+ + UMP | cytosol | 2.7.1.48 | udk [WP_002211872.1] | -
GTP:uridine 5'-phosphotransferase | GTP + Uridine → GDP + H+ + UMP | cytosol | 2.7.1.48 | udk [WP_002211872.1] | -
ATP:uridine 5'-phosphotransferase | ATP + Uridine → ADP + H+ + UMP | cytosol | 2.7.1.48 | udk [WP_002211872.1] | -
dATP:cytidine 5'-phosphotransferase | dATP + Cytidine ⇌ CMP + H+ + dADP | cytosol | 2.7.1.48 | udk [WP_002211872.1] | -
dCTP aminohydrolase | H2O + H+ + dCTP → NH3 + dUTP | cytosol | 3.5.4.13 | dcd [WP_002211873.1] | -
NADPH:oxidized-thioredoxin oxidoreductase | NADPH + H+ + trdox ⇌ NADP + trdrd | cytosol | 1.6.4.5, 1.8.1.9 | trxB [WP_002211341.1] | -
2'-Deoxyuridine 5'-triphosphate:oxydized-thioredoxin 2'-oxidoreductase | CTP + trdrd → H2O + dCTP + trdox | cytosol | 1.17.4.2 | nrdD [WP_002209296.1] | -
2'-Deoxyuridine 5'-triphosphate:oxydized-thioredoxin 2'-oxidoreductase | UTP + trdrd → H2O + dUTP + trdox | cytosol | 1.17.4.2 | nrdD [WP_002209296.1] | -
2'-Deoxyuridine 5'-diphosphate:oxidized-thioredoxin 2'-oxidoreductase | UDP + trdrd → H2O + dUDP + trdox | cytosol | 1.17.4.1 | nrdA [WP_002210818.1] or (nrdF [WP_002212211.1] and nrdI [WP_002215935.1] and nrdE [WP_002212212.1]) or nrdB [WP_002210817.1] | -
ATP:CDP phosphotransferase | ATP + CDP ⇌ ADP + CTP | cytosol | 2.7.4.6 | ndk [WP_002209821.1] | -
CTP aminohydrolase | H2O + CTP + H+ → NH3 + UTP | cytosol | 3.5.4.13 | dcd [WP_002211873.1] | -
Uridine triphosphate pyrophosphohydrolase | H2O + UTP → PPi + 2 H+ + UMP | cytosol | 3.6.1.19, 3.6.1.8 | mazG [WP_002209374.1] | -
UTP:L-glutamine amido-ligase (ADP-forming) | H2O + ATP + L-Glutamine + UTP → ADP + Phosphate + L-Glutamate + CTP + 2 H+ | cytosol | 6.3.4.2 | pyrG [WP_002209376.1] | -
CTP diphosphohydrolase (diphosphate-forming) | H2O + CTP → PPi + CMP + 2 H+ | cytosol | 3.6.1.-, 3.6.1.65, 3.6.1.8 | mazG [WP_002209374.1] | -
UTP:ammonia ligase(ADP-forming) | ATP + NH3 + UTP → ADP + Phosphate + CTP + 2 H+ | cytosol | 6.3.4.2 | pyrG [WP_002209376.1] | -
UTP:cytidine 5'-phosphotransferase | UTP + Cytidine → UDP + CMP + H+ | cytosol | 2.7.1.48 | udk [WP_002211872.1] | -
ATP:UDP phosphotransferase | ATP + UDP ⇌ ADP + UTP | cytosol | 2.7.4.6 | ndk [WP_002209821.1] | -
ATP:2'-deoxy-5-hydroxymethylcytidine-5'-diphosphate phosphotransferase | ATP + 2'-Deoxy-5-hydroxymethylcytidine-5'-diphosphate → ADP + 2'-Deoxy-5-hydroxymethylcytidine-5'-triphosphate | cytosol | 2.7.4.6 | ndk [WP_002209821.1] | -
2'-Deoxycytidine 5'-monophosphate phosphohydrolase | H2O + dCMP → Phosphate + Deoxycytidine | cytosol | 3.1.3.-, 3.1.3.5 | surE [WP_002209394.1] or surE [WP_002209394.1] or ppx [WP_002209783.1] | -
Deoxycytidine aminohydrolase | H2O + H+ + Deoxycytidine → NH3 + Deoxyuridine | cytosol | 3.5.4.14, 3.5.4.5 | cdd [WP_002211969.1] | -
Orotidine-5'-phosphate:diphosphate phospho-alpha-D-ribosyl-transferase | PRPP + Orotate → PPi + H+ + Orotidylic acid | cytosol | 2.4.2.10 | pyrE [WP_002208996.1] | -
orotidine-5'-phosphate carboxy-lyase (UMP-forming) | H+ + Orotidylic acid → CO2 + UMP | cytosol | 4.1.1.23 | pyrF [WP_002210613.1] | -
(S)-Dihydroorotate amidohydrolase | H2O + S-Dihydroorotate ⇌ H+ + N-Carbamoyl-L-aspartate | cytosol | 3.5.2.3 | pyrC [WP_002213109.1] | -
2',3'-Cyclic CMP 3'-nucleotidohydrolase | H2O + 2',3'-Cyclic CMP → H+ + 3'-CMP | cytosol | 3.1.4.16 | YPO_RS18620 [WP_002210160.1] | -
Cytidine-5'-monophosphate phosphohydrolase | H2O + CMP → Phosphate + Cytidine | cytosol | 3.1.3.5, 3.1.3.91 | surE [WP_002209394.1] or ppx [WP_002209783.1] or surE [WP_002209394.1] | -
GTP:cytidine 5'-phosphotransferase | GTP + Cytidine → GDP + CMP + H+ | cytosol | 2.7.1.-, 2.7.1.48 | udk [WP_002211872.1] | -
ATP:cytidine 5'-phosphotransferase | ATP + Cytidine → ADP + CMP + H+ | cytosol | 2.7.1.-, 2.7.1.213, 2.7.1.48 | udk [WP_002211872.1] | -
Cytidine aminohydrolase | H2O + H+ + Cytidine → NH3 + Uridine | cytosol | 3.5.4.5 | cdd [WP_002211969.1] | -
2',3'-Cyclic UMP 3'-nucleotidohydrolase | H2O + 2',3'-Cyclic UMP → H+ + 3'-UMP | cytosol | 3.1.4.16 | YPO_RS18620 [WP_002210160.1] | -
5-Methylcytosine aminohydrolase | H2O + H+ + 5-Methylcytosine → NH3 + Thymine | cytosol | 3.5.4.1 | YPO_RS01820 [WP_002228747.1] | -
hydrogen-carbonate:L-glutamine amido-ligase (ADP-forming, carbamate-phosphorylating) | H2O + 2 ATP + L-Glutamine + H2CO3 → 2 ADP + Phosphate + L-Glutamate + 2 H+ + Carbamoylphosphate | cytosol | 6.3.5.5 | carB [WP_002210502.1] and carA [WP_002224759.1] | -
Carbamoyl-phosphate:L-aspartate carbamoyltransferase | L-Aspartate + Carbamoylphosphate → Phosphate + H+ + N-Carbamoyl-L-aspartate | cytosol | 2.1.3.2 | pyrI [WP_002210110.1] or pyrB [WP_002210111.1] | -
Cytidine-5'-monophosphate phosphoribohydrolase | H2O + CMP ⇌ ribose-5-phosphate + Cytosine | cytosol | 3.2.2.10 | ppnN [WP_002212121.1] | -
Cytosine aminohydrolase | H2O + H+ + Cytosine → NH3 + Uracil | cytosol | 3.5.4.1 | YPO_RS01820 [WP_002228747.1] | -